nies144 (asaldivar93/haematococcus_lacustris): G_Spectral decomposition
Organism: an organism or community that the file does not name
12 reactions.

1. spectral decomposition of solar light measured from Earth's surface
   photon (380 to 750 nm, visible spectrum) [extracellular] -> 4.26984e-05 photon (281 to 306 nm, UVB) [cytoplasm] + 0.0882531 photon (406 to 454 nm, indigo/blue) [thylakoid] + 0.187391 photon (378 to 482 nm, violet/blue) [thylakoid] + 0.114958 photon (417 to 472 nm, indigo/blue) [chloroplast] + 0.185664 photon (608 to 666 nm, orange/red) [chloroplast] + 0.0836165 photon (659 to 684 nm, red) [thylakoid] + 0.0944049 photon (662 to 691 nm, red) [thylakoid] + 0.19581 Photon (451 to 526 nm, blue/green) [chloroplast]
   MetaNetX MNXR143320

2. spectral decomposition of solar light measured from outer space
   photon (380 to 750 nm, visible spectrum) [extracellular] -> 0.00912663 photon (281 to 306 nm, UVB) [cytoplasm] + 0.107054 photon (406 to 454 nm, indigo/blue) [thylakoid] + 0.224062 photon (378 to 482 nm, violet/blue) [thylakoid] + 0.133592 photon (417 to 472 nm, indigo/blue) [chloroplast] + 0.171752 photon (608 to 666 nm, orange/red) [chloroplast] + 0.0728979 photon (659 to 684 nm, red) [thylakoid] + 0.0843155 photon (662 to 691 nm, red) [thylakoid] + 0.20968 Photon (451 to 526 nm, blue/green) [chloroplast]
   MetaNetX MNXR143319

3. spectral decomposition of 60W incandescent light bulb
   photon (380 to 750 nm, visible spectrum) [extracellular] -> 1.65225e-05 photon (281 to 306 nm, UVB) [cytoplasm] + 0.00999388 photon (406 to 454 nm, indigo/blue) [thylakoid] + 0.0246023 photon (378 to 482 nm, violet/blue) [thylakoid] + 0.0162762 photon (417 to 472 nm, indigo/blue) [chloroplast] + 0.229913 photon (608 to 666 nm, orange/red) [chloroplast] + 0.127541 photon (659 to 684 nm, red) [thylakoid] + 0.152917 photon (662 to 691 nm, red) [thylakoid] + 0.053691 Photon (451 to 526 nm, blue/green) [chloroplast]
   MetaNetX MNXR143315

4. spectral decomposition of 18W warm white fluorescent light bulb
   photon (380 to 750 nm, visible spectrum) [extracellular] -> 0.0226083 photon (281 to 306 nm, UVB) [cytoplasm] + 0.152956 photon (406 to 454 nm, indigo/blue) [thylakoid] + 0.231224 photon (378 to 482 nm, violet/blue) [thylakoid] + 0.152106 photon (417 to 472 nm, indigo/blue) [chloroplast] + 0.159332 photon (608 to 666 nm, orange/red) [chloroplast] + 0.0351273 photon (659 to 684 nm, red) [thylakoid] + 0.037872 photon (662 to 691 nm, red) [thylakoid] + 0.11038 Photon (451 to 526 nm, blue/green) [chloroplast]
   MetaNetX MNXR143312

5. spectral decomposition of 215W cool white fluorescent light bulb
   photon (380 to 750 nm, visible spectrum) [extracellular] -> 9.86916e-05 photon (281 to 306 nm, UVB) [cytoplasm] + 0.0979155 photon (406 to 454 nm, indigo/blue) [thylakoid] + 0.15074 photon (378 to 482 nm, violet/blue) [thylakoid] + 0.107797 photon (417 to 472 nm, indigo/blue) [chloroplast] + 0.194659 photon (608 to 666 nm, orange/red) [chloroplast] + 0.0307226 photon (659 to 684 nm, red) [thylakoid] + 0.0313578 photon (662 to 691 nm, red) [thylakoid] + 0.11138 Photon (451 to 526 nm, blue/green) [chloroplast]
   MetaNetX MNXR143311

6. spectral decomposition of metal halide lamp
   photon (380 to 750 nm, visible spectrum) [extracellular] -> 0.12093 photon (406 to 454 nm, indigo/blue) [thylakoid] + 0.191655 photon (378 to 482 nm, violet/blue) [thylakoid] + 0.134004 photon (417 to 472 nm, indigo/blue) [chloroplast] + 0.119049 photon (608 to 666 nm, orange/red) [chloroplast] + 0.0401929 photon (659 to 684 nm, red) [thylakoid] + 0.0452113 photon (662 to 691 nm, red) [thylakoid] + 0.119084 Photon (451 to 526 nm, blue/green) [chloroplast]
   MetaNetX MNXR143316

7. spectral decomposition of high pressure sodium lamp
   photon (380 to 750 nm, visible spectrum) [extracellular] -> 0.0151965 photon (406 to 454 nm, indigo/blue) [thylakoid] + 0.0328055 photon (378 to 482 nm, violet/blue) [thylakoid] + 0.02772 photon (417 to 472 nm, indigo/blue) [chloroplast] + 0.242893 photon (608 to 666 nm, orange/red) [chloroplast] + 0.0514568 photon (659 to 684 nm, red) [thylakoid] + 0.0536969 photon (662 to 691 nm, red) [thylakoid] + 0.058194 Photon (451 to 526 nm, blue/green) [chloroplast]
   MetaNetX MNXR143314

8. spectral decomposition of growth room
   photon (380 to 750 nm, visible spectrum) [extracellular] -> 4.11266e-05 photon (281 to 306 nm, UVB) [cytoplasm] + 0.0754123 photon (406 to 454 nm, indigo/blue) [thylakoid] + 0.117406 photon (378 to 482 nm, violet/blue) [thylakoid] + 0.0830332 photon (417 to 472 nm, indigo/blue) [chloroplast] + 0.20333 photon (608 to 666 nm, orange/red) [chloroplast] + 0.0570026 photon (659 to 684 nm, red) [thylakoid] + 0.0643077 photon (662 to 691 nm, red) [thylakoid] + 0.094128 Photon (451 to 526 nm, blue/green) [chloroplast]
   MetaNetX MNXR143313

9. spectral decomposition of white LED
   photon (380 to 750 nm, visible spectrum) [extracellular] -> 0.000222204 photon (281 to 306 nm, UVB) [cytoplasm] + 0.00711767 photon (406 to 454 nm, indigo/blue) [thylakoid] + 0.0459156 photon (378 to 482 nm, violet/blue) [thylakoid] + 0.0273521 photon (417 to 472 nm, indigo/blue) [chloroplast] + 0.256809 photon (608 to 666 nm, orange/red) [chloroplast] + 0.0703213 photon (659 to 684 nm, red) [thylakoid] + 0.0753153 photon (662 to 691 nm, red) [thylakoid] + 0.15185 Photon (451 to 526 nm, blue/green) [chloroplast]
   MetaNetX MNXR143321

10. spectral decomposition of red LED array (653nm)
   photon (380 to 750 nm, visible spectrum) [extracellular] -> 0.870291 photon (608 to 666 nm, orange/red) [chloroplast] + 0.274325 photon (659 to 684 nm, red) [thylakoid] + 0.195494 photon (662 to 691 nm, red) [thylakoid]
   MetaNetX MNXR143318

11. spectral decomposition of red LED (674nm)
   photon (380 to 750 nm, visible spectrum) [extracellular] -> 0.265728 photon (608 to 666 nm, orange/red) [chloroplast] + 0.660147 photon (659 to 684 nm, red) [thylakoid] + 0.725321 photon (662 to 691 nm, red) [thylakoid]
   MetaNetX MNXR143317

12. spectral decomposition of an optimized LED for growth
   photon (380 to 750 nm, visible spectrum) [extracellular] -> 0.220794 photon (608 to 666 nm, orange/red) [chloroplast] + 0.638343 photon (659 to 684 nm, red) [thylakoid] + 0.733622 photon (662 to 691 nm, red) [thylakoid]
   MetaNetX MNXR143310